One subsystem of iCyn731 (Fxe/biomodels), a genome-scale metabolic model of an organism or community that the file does not name: 12 reactions and 20 genes.
The model file names no subsystems; reactions are grouped by the subsystem or pathway that their identifiers have in BiGG, VMH, KEGG or MetaCyc, so a group may be only a fragment of its pathway.

1. NAD(P) transhydrogenase, EC 1.6.1.1
   NADH [cytosol] + NADP [cytosol] + 2 H+ [periplasm] → NAD [cytosol] + 2 H+ [cytosol] + NADPH [cytosol]
   Genes: Cyan7425_2243 and Cyan7425_2241

2. NADH dehydrogenase 2 (plastoquinone-8) (tilacoide), EC 1.6.99.3
   NADH [cytosol] + H+ [cytosol] + Plastoquinone A [thylakoid Lumen] → NAD [cytosol] + Plastoquinol-9 [thylakoid Lumen]
   Genes: Cyan7425_1446

3. succinate dehydrogenase (tilacoild), EC 1.3.99.1
   Succinate [cytosol] + Plastoquinone A [thylakoid Lumen] → Fumarate [cytosol] + Plastoquinol-9 [thylakoid Lumen]
   Genes: (Cyan7425_1569) and (Cyan7425_1283)

4. NAD(P)H dehydrogenase (plastoquinone-8 & 3 protons) (tilacoide), EC 1.6.5.2
   4 H+ [cytosol] + NADPH [cytosol] + Plastoquinone A [thylakoid Lumen] → NADP [cytosol] + 3 H+ [thylakoid Lumen] + Plastoquinol-9 [thylakoid Lumen]
   Genes: (Cyan7425_4172) and (Cyan7425_1667) and (Cyan7425_1668 or Cyan7425_4173) and (Cyan7425_1859) and (Cyan7425_3394)

5. NAD(P)H dehydrogenase (plastoquinone-8 & 3 protons) (tilacoide), EC 1.6.5.2
   NADH [cytosol] + 4 H+ [cytosol] + Plastoquinone A [thylakoid Lumen] → NAD [cytosol] + 3 H+ [thylakoid Lumen] + Plastoquinol-9 [thylakoid Lumen]
   Genes: (Cyan7425_4172) and (Cyan7425_1667) and (Cyan7425_1668 or Cyan7425_4173) and (Cyan7425_1859) and (Cyan7425_3394)

6. cytochrome c oxidase, synechocystis (2 protons), EC 1.9.3.1
   4 H+ [cytosol] + 2 Ferrocytochrome c6 [periplasm] + 0.5 O2 [periplasm] → 2 H+ [periplasm] + 2 Ferricytochrome c6 [periplasm] + H2O [periplasm]
   Genes: (Cyan7425_1211 or Cyan7425_3958) and (Cyan7425_1213 or Cyan7425_3956) and (Cyan7425_3957 or Cyan7425_1212)

7. cytochrome b6/f complex periplasm, EC 1.10.9.1
   2 H+ [cytosol] + 2 Ferricytochrome c6 [periplasm] + Plastoquinol-9 [periplasm] → 4 H+ [periplasm] + 2 Ferrocytochrome c6 [periplasm] + Plastoquinone A [periplasm]
   Genes: Cyan7425_1419

8. NAD(P)H dehydrogenase (plastoquinone-8 & 3 protons) (periplasm), EC 1.6.5.2
   4 H+ [cytosol] + NADPH [cytosol] + Plastoquinone A [periplasm] → NADP [cytosol] + 3 H+ [periplasm] + Plastoquinol-9 [periplasm]
   Genes: (Cyan7425_4172) and (Cyan7425_1667) and (Cyan7425_1668 or Cyan7425_4173) and (Cyan7425_1859) and (Cyan7425_3394)

9. cytochrome b6/f complex periplasm, EC 1.10.9.1
   2 H+ [cytosol] + 2 Oxidized plastocyanin [periplasm] + Plastoquinol-9 [periplasm] → 4 H+ [periplasm] + 2 Reduced plastocyanin [periplasm] + Plastoquinone A [periplasm]
   Genes: Cyan7425_1419

10. NAD(P)H dehydrogenase (plastoquinone-8 & 3 protons) (periplasm), EC 1.6.5.2
   NADH [cytosol] + 4 H+ [cytosol] + Plastoquinone A [periplasm] → NAD [cytosol] + 3 H+ [periplasm] + Plastoquinol-9 [periplasm]
   Genes: (Cyan7425_4172) and (Cyan7425_1667) and (Cyan7425_1668 or Cyan7425_4173) and (Cyan7425_1859) and (Cyan7425_3394)

11. cytochrome oxidase bd (plastocianine-8: 2 protons) (periplasm)
   0.5 O2 + Plastoquinol-9 → H2O + Plastoquinone A  (periplasm)
   Genes: Cyan7425_3998 and Cyan7425_3997

12. cytochrome c oxidase, synechocystis (2 protons periplasm), EC 1.9.3.1
   4 H+ [cytosol] + 0.5 O2 [periplasm] + 2 Reduced plastocyanin [periplasm] → 2 H+ [periplasm] + H2O [periplasm] + 2 Oxidized plastocyanin [periplasm]
   Genes: (Cyan7425_1211 or Cyan7425_3958) and (Cyan7425_1213 or Cyan7425_3956) and (Cyan7425_3957 or Cyan7425_1212)

Genes: Cyan7425_2243, Cyan7425_2241, Cyan7425_1211, Cyan7425_3958, Cyan7425_1213, Cyan7425_3956, Cyan7425_3957, Cyan7425_1212, Cyan7425_1446, Cyan7425_1419, Cyan7425_1569, Cyan7425_1283, Cyan7425_4172, Cyan7425_1667, Cyan7425_1668, Cyan7425_4173, Cyan7425_1859, Cyan7425_3394, Cyan7425_3998, Cyan7425_3997

Subsystem: Oxidative Phosphorylation